One subsystem of BPE_RA2 (Devlin-Moyer/macaw), a genome-scale metabolic model of an organism or community that the file does not name: 23 reactions and 23 genes.

1. NAD+ phosphohydrolase, EC 3.6.1.9, 3.6.1.22
   H2O + NAD+ <=> AMP + Nicotinamide D-ribonucleotide  (system)
   Genes: BP3711

2. ATP:nicotinamide-nucleotide adenylyltransferase, EC 2.7.7.1, 2.7.7.18
   ATP + Nicotinamide D-ribonucleotide <=> NAD+ + Diphosphate  (system)
   Genes: BP2311

3. nicotinamide-D-ribonucleotide amidohydrolase, EC 3.5.1.42
   H2O + Nicotinamide D-ribonucleotide => Ammonia + Nicotinate D-ribonucleotide  (system)
   Genes: BP3489

4. 5-phospho-alpha-D-ribose 1-diphosphate:nicotinate ligase (ADP, diphosphate-forming), EC 6.3.4.21
   ADP + Orthophosphate + Diphosphate + Nicotinate D-ribonucleotide <=> H2O + ATP + H+ + 5-Phospho-alpha-D-ribose 1-diphosphate + Nicotinate  (system)
   Genes: BP3583

5. Nicotinate-nucleotide:pyrophosphate phosphoribosyltransferase (carboxylating), EC 2.4.2.19
   CO2 + Diphosphate + Nicotinate D-ribonucleotide <=> 5-Phospho-alpha-D-ribose 1-diphosphate + Quinolinate  (system)
   Genes: BP3725

6. nicotinate:cytochrome 6-oxidoreductase (hydroxylating), EC 1.17.2.1
   H2O + Nicotinate + 2 Ferricytochrome <=> 2 H+ + 2 Ferrocytochrome + 6-Hydroxynicotinate  (system)
   Genes: BP1953 or BP2126 or BP0692

7. 6-hydroxynicotinate,NADH:oxygen oxidoreductase (3-hydroxylating, decarboxylating), EC 1.14.13.114
   NADH + Oxygen + H+ + 6-Hydroxynicotinate <=> H2O + NAD+ + CO2 + 2,5-Dihydroxypyridine  (system)
   Genes: BP1954

8. 2,5-dihydroxypyridine:oxygen 5,6-oxidoreductase, EC 1.13.11.9
   Oxygen + 2,5-Dihydroxypyridine <=> N-Formylmaleamic acid  (system)
   Genes: BP0581 or BP1957

9. Deamino-NAD+ nucleotidohydrolase, EC 3.6.1.9, 3.6.1.22
   H2O + Deamino-NAD+ <=> AMP + Nicotinate D-ribonucleotide  (system)
   Genes: BP3711

10. ATP:nicotinamide-nucleotide adenylyltransferase, EC 2.7.7.1, 2.7.7.18
   ATP + Nicotinate D-ribonucleotide <=> Diphosphate + Deamino-NAD+  (system)
   Genes: BP2311

11. Deamido-NAD+:L-glutamine amido-ligase (AMP-forming), EC 6.3.5.1
   H2O + ATP + L-Glutamine + Deamino-NAD+ <=> NAD+ + Diphosphate + AMP + L-Glutamate  (system)
   Genes: BP2700

12. nicotinate D-ribonucleotide phosphohydrolase, EC 3.1.3.5, 3.1.3.-
   H2O + Nicotinate D-ribonucleotide => Orthophosphate + Nicotinate D-ribonucleoside  (system)
   Genes: BP1719

13. nicotinamide ribonucleotide phosphohydrolase, EC 3.1.3.5, 3.1.3.-
   H2O + Nicotinamide D-ribonucleotide => Orthophosphate + Nicotinamide-beta-riboside  (system)
   Genes: BP1719

14. ATP:NAD+ 2'-phosphotransferase, EC 2.7.1.23
   ATP + NAD+ <=> NADP+ + ADP  (system)
   Genes: BP2505

15. NADPH:NAD+ oxidoreductase, EC 1.6.1.1, 1.6.1.2, 1.6.1.3
   NAD+ + NADPH <=> NADH + NADP+  (system)
   Genes: BP2897

16. 2,3-dimethylmalate pyruvate-lyase, EC 4.1.3.32
   (2R,3S)-2,3-Dimethylmalate <=> Pyruvate + Propanoate  (system)
   Genes: BP0718

17. nicotine:(acceptor) 6-oxidoreductase (hydroxylating), EC 1.5.99.4
   H2O + Acceptor + (R,S)-Nicotine <=> Reduced acceptor + (S)-6-Hydroxynicotine  (system)
   Genes: BP0684A

18. rxn07736, EC 1.5.99.4
   H2O + Acceptor + (R,S)-Nicotine <=> Reduced acceptor + (R)-6-Hydroxynicotine  (system)
   Genes: BP0684A

19. R11179, EC 1.5.99.-
   H2O + Acceptor + 3-Succinoylpyridine <=> Reduced acceptor + 6-Hydroxy-3-succinoylpyridine  (system)
   Genes: BP0592

20. methylitaconate Delta2-Delta3-isomerase, EC 5.3.3.6
   Methylitaconate <=> 2,3-Dimethylmaleate  (system)
   Genes: BP0922

21. maleamate amidohydrolase, EC 3.5.1.107
   Ammonia + Maleic acid <=> H2O + Maleamate  (system)
   Genes: BP0582 or BP1958

22. L-aspartate:NADP+ oxidoreductase (deaminating), EC 1.4.1.21
   NADP+ + L-Aspartate <=> NADPH + H+ + Iminoaspartate  (system)
   Genes: BP1922 or BP0567

23. L-aspartate:NAD+ oxidoreductase (deaminating), EC 1.4.1.21
   NAD+ + L-Aspartate <=> NADH + H+ + Iminoaspartate  (system)
   Genes: BP1922 or BP0567

Genes: BP3711, BP2505, BP2897, BP2311, BP2700, BP0718, BP3583, BP3489, BP1719, BP0684A, BP0922, BP3725, BP0582, BP1958, BP1922, BP0567, BP1954, BP0581, BP1957, BP1953, BP2126, BP0692, BP0592

Subsystem: Nicotinate and nicotinamide metabolism